Streptomycin biosynthesis in Gardnerella vaginalis
Subsystem of 2702.343 (emmamglass/bacterialvaginosis_interactions), a genome-scale metabolic model of Gardnerella vaginalis. It holds 6 reactions and 11 genes.
The model file names no subsystems; reactions are grouped by the subsystem or pathway that their identifiers have in BiGG, VMH, KEGG or MetaCyc, so a group may be only a fragment of its pathway.
Gene identifiers with a prefix, such as art:Arth_0580, appear to be sequence matches in KEGG and can belong to other species.

- ATP + D-Glucose <-> D-glucose-6-phosphate + ADP + H+ in the cytosol. Hexokinase (EC 2.7.1.1, 2.7.1.2), encoded by art:Arth_0580 or cazo:G3A45_06055 or tto:Thethe_01622 or pmo:Pmob_0855 or gvh:HMPREF9231_0053 or gvg:HMPREF0421_20897.
- 6-O-phosphonato-alpha-D-glucopyranose -> Inositol 3-phosphate in the cytosol. 1D-myo-inositol-3-phosphate lyase (isomerizing) (EC 5.5.1.4), encoded by gvh:HMPREF9231_1287.
- H2O + Inositol 3-phosphate -> Phosphate + L-Inositol in the cytosol. Myo-Inositol-1(Or 4)-Monophosphatase (EC 3.1.3.25), encoded by gvg:HMPREF0421_20796.
- TTP + Glucose-1-phosphate <-> PPi + dTDPglucose in the cytosol. Dttp:Alpha-D-Glucose-1-Phosphate Thymidylyltransferase (EC 2.7.7.24), encoded by gvg:HMPREF0421_20399.
- dTDPglucose -> dTDP-4-oxo-6-deoxy-D-glucose + H2O in the cytosol. Dtdp-Glucose 4,6-Dehydratase (EC 4.2.1.46), encoded by gvh:HMPREF9231_1155.
- dTDP-4-oxo-6-deoxy-D-glucose <-> dTDP-4-oxo-L-rhamnose in the cytosol. dTDP-4-dehydro-6-deoxy-D-glucose 3,5-epimerase (EC 5.1.3.13), encoded by mhos:CXR34_13810.

Genes: gvh:HMPREF9231_1155, art:Arth_0580, cazo:G3A45_06055, tto:Thethe_01622, pmo:Pmob_0855, gvh:HMPREF9231_0053, gvg:HMPREF0421_20897, gvh:HMPREF9231_1287, mhos:CXR34_13810, gvg:HMPREF0421_20796, gvg:HMPREF0421_20399